Fructose and mannose metabolism in Enterococcus faecalis S613
Subsystem of AGORA2 Enterococcus faecalis S613, a genome-scale metabolic model of Enterococcus faecalis S613, version 2.01. It holds 17 reactions and 25 genes.

reaction | equation | compartment | EC | gene rule | PMID
ETLPT: ATP:erythritol 4-phosphotransferase | ATP + Erythritol ⇌ ADP + D-Erythritol 4-phosphate | cytosol | - | HMPREF9376_RS11780 or WP_002357138.1 | -
FBP26: Fructose-2, 6-Bisphosphate 2-Phosphatase | beta-D-fructofuranose 2,6-bisphosphate(4-) + Water → D-Fructose 6-phosphate + hydrogenphosphate | cytosol | 3.1.3.46 | WP_002386325.1 or WP_002389772.1 or HMPREF9376_RS04245 | -
ADP1P: ADP:D-fructose-6-phosphate 1-phosphotransferase | ADP + D-Fructose 6-phosphate ⇌ AMP + D-Fructose 1,6-bisphosphate + proton | cytosol | - | HMPREF9376_RS12865 or WP_002355101.1 | -
ITPF6PT: ITP:D-fructose-6-phosphate 1-phosphotransferase | D-Fructose 6-phosphate + ITP(3-) ⇌ D-Fructose 1,6-bisphosphate + proton + IDP(3-) | cytosol | - | HMPREF9376_RS16670 | -
M1PD: mannitol-1-phosphate 5-dehydrogenase | D-Mannitol 1-phosphate + Nicotinamide adenine dinucleotide ⇌ D-Fructose 6-phosphate + proton + Nicotinamide adenine dinucleotide - reduced | cytosol | 1.1.1.17 | (HMPREF9376_RS06685 or WP_002386082.1) or (WP_002386082.1 or HMPREF9376_RS06685) | -
MAN6PI: Mannose-6-Phosphate Isomerase | D-Mannose 6-phosphate ⇌ D-Fructose 6-phosphate | cytosol | 5.3.1.8 | WP_002368897.1 or HMPREF9376_RS05475 | -
SBTPD: sorbitol-6-phosphate dehydrogenase | Nicotinamide adenine dinucleotide + D-Sorbitol 6-phosphate ⇌ D-Fructose 6-phosphate + proton + Nicotinamide adenine dinucleotide - reduced | cytosol | 1.1.1.140 | (WP_002355987.1 or HMPREF9376_RS11225) or (WP_002355987.1 or HMPREF9376_RS11225) | -
r0191: UTP:D-Fructose-6-Phosphate 1-Phosphotransferase | D-Fructose 6-phosphate + UTP → D-Fructose 1,6-bisphosphate + proton + UDP | cytosol | - | HMPREF9376_RS16670 | -
FK: Fucokinase | ATP + L-fucose → ADP + L-Fucose 1-phosphate + proton | cytosol | 2.7.1.52 | WP_002363177.1 or HMPREF9376_RS16440 or WP_002355534.1 or HMPREF9376_RS16560 | -
HEX4: Hexokinase (D-Mannose:ATP) | ATP + D-Mannose → ADP + proton + D-Mannose 6-phosphate | cytosol | 2.7.1.1, 2.7.1.7 | - | -
PMANM: Phosphomannomutase | D-Mannose 1-phosphate ⇌ D-Mannose 6-phosphate | cytosol | 5.4.2.8 | HMPREF9376_RS07330 | -
XYLI2: xylose isomerase | D-glucose ⇌ D-Fructose | cytosol | 5.3.1.5 | WP_002369451.1 or HMPREF9376_RS16830 | -
HEX7: Hexokinase (D-Fructose:ATP) | ATP + D-Fructose → ADP + D-Fructose 6-phosphate + proton | cytosol | 2.7.1.1, 2.7.1.4 | - | -
KHK: Ketohexokinase | ATP + D-Fructose → ADP + D-Fructose 1-phosphate + proton | cytosol | 2.7.1.3 | HMPREF9376_RS10635 | -
FBA2: D-Fructose 1-Phosphate D-Glyceraldehyde-3-Phosphate-Lyase | D-Fructose 1-phosphate ⇌ Dihydroxyacetone phosphate + D-Glyceraldehyde | cytosol | 4.1.2.13 | HMPREF9376_RS08550 | -
TRIOK: Triokinase | ATP + D-Glyceraldehyde → ADP + Glyceraldehyde 3-phosphate + proton | cytosol | 2.7.1.28 | HMPREF9376_RS05215 or WP_002368873.1 | -
r0612: UTP:D-Tagatose 6-phosphate 1-phosphotransferase | D-Tagatose 6-phosphate + UTP ⇌ proton + D-Tagatose 1,6-biphosphate + UDP | cytosol | - | HMPREF9376_RS16670 | -

Genes: HMPREF9376_RS12865, WP_002355101.1, HMPREF9376_RS11780, WP_002357138.1, HMPREF9376_RS08550, WP_002386325.1, WP_002389772.1, HMPREF9376_RS04245, WP_002363177.1, HMPREF9376_RS16440, WP_002355534.1, HMPREF9376_RS16560, HMPREF9376_RS16670, HMPREF9376_RS10635, HMPREF9376_RS06685, WP_002386082.1, WP_002368897.1, HMPREF9376_RS05475, HMPREF9376_RS07330, WP_002355987.1, HMPREF9376_RS11225, HMPREF9376_RS05215, WP_002368873.1, WP_002369451.1, HMPREF9376_RS16830